One subsystem of target_model_Cluster09_nrps_t1pks (kaist-sbml/gem), a genome-scale metabolic model of an organism or community that the file does not name: 5 reactions and 17 genes.

1. Phosphatidylcholine cholinephosphohydrolase
   H2O + phosphatidylcholine <-> 1,2-diacyl-sn-glycerol + choline phosphate + H+  (cytoplasm)
   Genes: SAP1_RS09095 or SAP1_RS30845

2. Phosphatidylethanolamine ethanolaminephosphohydrolase
   phosphoethanolamine + H+ + 1,2-diacyl-sn-glycerol <-> H2O + phosphatidylethanolamine zwitterion  (cytoplasm)
   Genes: SAP1_RS09095 or SAP1_RS30845

3. phosphatidylethanolamine 2-acylhydrolase
   1-Acyl-sn-glycero-3-phosphoethanolamine + Fatty <-> phosphatidylethanolamine zwitterion + H2O  (cytoplasm)
   Genes: SAP1_RS29895 or SAP1_RS05900 or SAP1_RS17315 or SAP1_RS36460 or SAP1_RS11110 or SAP1_RS35725 or SAP1_RS20135 or SAP1_RS10390 or SAP1_RS37660 or SAP1_RS32870 or SAP1_RS10980 or SAP1_RS08710 or SAP1_RS18205 or SAP1_RS33890 or SAP1_RS26820

4. Phosphatidylglycerol cholinephosphohydrolase
   Glycerol 3-phosphate + 1,2-diacyl-sn-glycerol + H+ <-> H2O + a phosphatidylglycerol  (cytoplasm)
   Genes: SAP1_RS09095 or SAP1_RS30845

5. phosphatidylcholine 2-acylhydrolase
   phosphatidylcholine + H2O <-> 1-Acyl-sn-glycero-3-phosphocholine + Fatty + H+  (cytoplasm)
   Genes: SAP1_RS29895 or SAP1_RS05900 or SAP1_RS17315 or SAP1_RS36460 or SAP1_RS11110 or SAP1_RS35725 or SAP1_RS20135 or SAP1_RS10390 or SAP1_RS37660 or SAP1_RS32870 or SAP1_RS10980 or SAP1_RS08710 or SAP1_RS18205 or SAP1_RS33890 or SAP1_RS26820

Genes: SAP1_RS09095, SAP1_RS30845, SAP1_RS29895, SAP1_RS05900, SAP1_RS17315, SAP1_RS36460, SAP1_RS11110, SAP1_RS35725, SAP1_RS20135, SAP1_RS10390, SAP1_RS37660, SAP1_RS32870, SAP1_RS10980, SAP1_RS08710, SAP1_RS18205, SAP1_RS33890, SAP1_RS26820

Subsystem: Glycerophospholipid metabolism